Folate biosynthesis in Chlamydia trachomatis L2b/Canada1
Subsystem of Path2Models BMID000000142154, a genome-scale metabolic model of Chlamydia trachomatis L2b/Canada1. It holds 13 reactions and 6 genes.
The model assigns no subsystems; reactions are grouped by the KEGG pathway of their KEGG reaction, so a group may be only a fragment of its pathway. Arrows are two-way because the pipeline did not curate directions.

reaction | equation | compartment | EC | gene rule | PMID
dihydrofolate:NAD+ oxidoreductase | H(+) + NADH(2-) + folate <-> dihydrofolate(2-) + NAD(+) | intracellular | 1.5.1.3 | L2BCAN1_00643 | -
5,6,7,8-tetrahydrofolate:NAD+ oxidoreductase | H(+) + NADH(2-) + dihydrofolate(2-) <-> (6S)-5,6,7,8-tetrahydrofolate + NAD(+) | intracellular | 1.5.1.3 | L2BCAN1_00643 | -
5,6,7,8-tetrahydrofolate:NAD+ oxidoreductase | 2 H(+) + 2 NADH(2-) + folate <-> (6S)-5,6,7,8-tetrahydrofolate + 2 NAD(+) | intracellular | 1.5.1.3 | L2BCAN1_00643 | -
5,6,7,8-tetrahydrofolate:NADP+ oxidoreductase | H(+) + dihydrofolate(2-) + NADPH <-> NADP(+) + (6S)-5,6,7,8-tetrahydrofolate | intracellular | 1.5.1.3 | L2BCAN1_00643 or MetaCyc_GJU4_645_MONOMER | -
dihydrofolate:NADP+ oxidoreductase | H(+) + NADPH + folate <-> dihydrofolate(2-) + NADP(+) | intracellular | 1.5.1.3 | L2BCAN1_00643 | -
7,8-dihydropteroate:L-glutamate ligase (ADP-forming) | H(+) + dihydrofolate(2-) + ADP + phosphate <-> ATP + L-glutamate + 7,8-dihydropteroate | intracellular | 6.3.2.12, 6.3.2.17 | - | -
2-amino-4-hydroxy-6-hydroxymethyl-7,8-dihydropteridine-diphosphate:4-aminobenzoate 2-amino-4-hydroxydihydropteridine-6-methenyltransferase | 2-Amino-4-hydroxy-6-hydroxymethyl-7,8-dihydropteridine diphosphate + 4-aminobenzoate <-> diphosphate(3-) + 7,8-dihydropteroate | intracellular | 2.5.1.15 | L2BCAN1_00644 | -
2-amino-4-hydroxy-6-hydroxymethyl-7,8-dihydropteridine:4-aminobenzoate 2-amino-4-hydroxydihydropteridine-6-methenyltransferase | H2O + 7,8-dihydropteroate <-> 4-aminobenzoate + 2-amino-6-(hydroxymethyl)-7,8-dihydropteridin-4-ol | intracellular | 2.5.1.15 | L2BCAN1_00644 | -
ATP:2-amino-4-hydroxy-6-hydroxymethyl-7,8-dihydropteridine 6'-pyrophosphotransferase | H(+) + 2-Amino-4-hydroxy-6-hydroxymethyl-7,8-dihydropteridine diphosphate + AMP <-> ATP + 2-amino-6-(hydroxymethyl)-7,8-dihydropteridin-4-ol | intracellular | 2.7.6.3 | L2BCAN1_00644 or MetaCyc_GJU4_646_MONOMER | -
2-amino-4-hydroxy-6-(D-erythro-1,2,3-trihydroxypropyl)-7,8-dihydropteridine glycolaldehyde-lyase | 7,8-dihydroneopterin <-> glycolaldehyde + 2-amino-6-(hydroxymethyl)-7,8-dihydropteridin-4-ol | intracellular | 4.1.2.25 | L2BCAN1_00645 or MetaCyc_GJU4_647_MONOMER | -
R04638 | H2O + 7,8-dihydroneopterin 3'-triphosphate(4-) <-> H(+) + diphosphate(3-) + 7,8-dihydroneopterin 3'-phosphate(2-) | intracellular | 3.6.1.-, 3.6.1.n4 | - | -
R04621 | phosphate + 7,8-dihydroneopterin <-> 7,8-dihydroneopterin 3'-phosphate(2-) + H2O | intracellular | 3.6.1.- | - | -
5,6,7,8-tetrahydrofolate:NADP+ oxidoreductase | 2 H(+) + 2 NADPH + folate <-> 2 NADP(+) + (6S)-5,6,7,8-tetrahydrofolate | intracellular | 1.5.1.3 | L2BCAN1_00643 | -

Genes: L2BCAN1_00643, MetaCyc_GJU4_645_MONOMER, L2BCAN1_00644, MetaCyc_GJU4_646_MONOMER, L2BCAN1_00645, MetaCyc_GJU4_647_MONOMER